One subsystem of AGORA2 Escherichia coli 95 0183, a genome-scale metabolic model of Escherichia coli 95 0183, version 2.01: 30 reactions and 42 genes.

1. homoserine O-succinyltransferase, EC 2.3.1.46
   L-homoserine + Succinyl-CoA → CoA + O-Succinyl-L-homoserine  (cytosol)
   Genes: 1005406.3.5031.peg

2. O-succinylhomoserine lyase reversible, EC 4.2.99.9
   L-cysteine + O-Succinyl-L-homoserine ⇌ L-cystathionine + H+ + Succinate  (cytosol)
   Genes: WP_001301705.1 or EC950183_RS02400

3. cystathionine b-lyase, EC 4.4.1.8
   L-cystathionine + H2O → L-homocysteine + Ammonium + Pyruvate  (cytosol)
   Genes: WP_001302355.1 or EC950183_RS07350

4. Adenosylhomocysteinase, EC 3.3.1.1
   S-Adenosyl-L-homocysteine + H2O ⇌ Adenosine + L-homocysteine  (cytosol)
   Genes: WP_000891621.1

5. Cystathionine Beta-Synthase, EC 4.2.1.22
   L-homocysteine + L-serine → L-cystathionine + H2O  (cytosol)
   Genes: 1005406.3.3279_5.peg or 1005406.3.3286_7.peg

6. Methionine Synthase, EC 2.1.1.13
   5-Methyltetrahydrofolate + L-homocysteine → H+ + L-methionine + 5,6,7,8-Tetrahydrofolate  (cytosol)
   Genes: 1005406.3.5037.peg

7. Methionine Adenosyltransferase, EC 2.5.1.6
   ATP + H2O + L-methionine → S-Adenosyl-L-methionine + phosphate + Diphosphate  (cytosol)
   Genes: EC950183_RS07665 or EC950183_RS33110

8. Methyltransferase, EC 2.1.1.-
   5 Methyltetrahydropteroyltri L glutamate + S-Adenosyl-L-homocysteine + H+ ⇌ S-Adenosyl-L-methionine + Tetrahydropteroyltri L glutamate  (cytosol)
   Genes: EC950183_RS02950 or WP_000153906.1

9. S-adenosyl-L-methionine:(S)-coclaurine-N-methyltransferase
   S-Adenosyl-L-methionine + (S)-Coclaurine ⇌ S-Adenosyl-L-homocysteine + H+ + (S)-N-Methylcoclaurine  (cytosol)
   Genes: WP_001286573.1 or EC950183_RS15450

10. S-adenosylhomocysteine nucleosidase reversible, EC 3.2.2.9
   S-Adenosyl-L-homocysteine + H2O ⇌ Adenine + S-Ribosyl-L-homocysteine  (cytosol)
   Genes: EC950183_RS23645 and EC950183_RS23645

11. S-ribosylhomocysteine cleavage enzyme, EC 4.4.1.21
   S-Ribosyl-L-homocysteine → 4,5-dihydroxy-2,3-pentanedione + L-homocysteine  (cytosol)
   Genes: WP_001130215.1 or EC950183_RS08935

12. 5 methyltetrahydropteroyltriglutamate homocysteine S methyltransferase, EC 2.1.1.14
   5 Methyltetrahydropteroyltri L glutamate + L-homocysteine → L-methionine + Tetrahydropteroyltri L glutamate  (cytosol)
   Genes: 1005406.3.4843_18.peg

13. methionine g lyase, EC 4.4.1.11
   H2O + L-methionine → 2-Oxobutanoate + Methanethiol + Ammonium  (cytosol)
   Genes: EC950183_RS13235

14. O-succinylhomoserine lyase (elimination), reversible, EC 4.2.99.9
   H2O + O-Succinyl-L-homoserine ⇌ 2-Oxobutanoate + H+ + Ammonium + Succinate  (cytosol)
   Genes: WP_001301705.1 or EC950183_RS02400

15. L-methionine methanethiol-lyase
   L-methionine ⇌ 2-Aminobut-2-enoate + Methanethiol  (cytosol)
   Genes: EC950183_RS13235

16. L-methionine-S-oxide reductase, reversible, EC 1.8.4.13, 1.8.4.14
   L-Methionine Sulfoxide + Reduced thioredoxin ⇌ H2O + L-methionine + Oxidized thioredoxin  (cytosol)
   Genes: EC950183_RS00655

17. cysteine synthase (Thiosulfate), EC 2.5.1.47
   O-Acetyl-L-serine + Reduced thioredoxin + thiosulfate(2-) ⇌ Acetate + L-cysteine + H+ + Sulfite + Oxidized thioredoxin  (cytosol)
   Genes: EC950183_RS10155

18. Cysteine Desulfhydrase, EC 4.4.1.1
   L-cysteine + H2O → Hydrogen sulfide + Ammonium + Pyruvate  (cytosol)
   Genes: EC950183_RS07350 or WP_001302355.1

19. cysteine synthase, EC 2.5.1.47
   O-Acetyl-L-serine + Hydrogen sulfide → Acetate + L-cysteine + H+  (cytosol)
   Genes: 1005406.3.3279_5.peg or 1005406.3.3286_7.peg

20. Cysteine Transaminase, EC 2.6.1.1, 2.6.1.3
   2-Oxoglutarate + L-cysteine ⇌ L-glutamate + 3-mercaptopyruvate  (cytosol)
   Genes: WP_000612040.1

21. 2-keto-4-methylthiobutyrate transamination, EC 2.6.1.5, 2.6.1.57
   2-keto-4-methylthiobutyrate + L-glutamate → 2-Oxoglutarate + L-methionine  (cytosol)
   Genes: EC950183_RS21305

22. 3-Mercaptopyruvate:Cyanide Sulfurtransferase, EC 2.8.1.2
   3-mercaptopyruvate + Sulfite → Pyruvate + thiosulfate(2-)  (cytosol)
   Genes: EC950183_RS20160 or WP_000951221.1

23. 3-sulfolactate bisulfite-lyase
   3-Sulfolactate ⇌ H+ + Pyruvate + Sulfite  (cytosol)
   Genes: WP_001237796.1 or EC950183_RS14770

24. 3-Mercaptolactate:NAD+ Oxidoreductase, EC 1.1.1.27
   3-Mercaptolactate + NAD+ ⇌ H+ + 3-mercaptopyruvate + NADH  (cytosol)
   Genes: EC950183_RS04195

25. 3-Mercaptopyruvate Sulfurtransferase, EC 2.8.1.2
   hydrogen cyanide + 3-mercaptopyruvate → H+ + Pyruvate + thiocyanate  (cytosol)
   Genes: EC950183_RS20160 or WP_000951221.1

26. O-Acetyl-L-homoserine succinate-lyase (adding cysteine), EC 2.5.1.48
   O-Acetyl-L-homoserine + L-cysteine → Acetate + L-cystathionine + H+  (cytosol)
   Genes: 1005406.3.4965.peg

27. S-adenosyl-L-methionine:S-adenosyl-L-methionine 3-amino-3-carboxypropyltransferase
   3 S-Adenosyl-L-methionine ⇌ 3 5-Methylthioadenosine + 4 H+ + Nicotianamine  (cytosol)
   Genes: EC950183_RS10155

28. RE3009C
   Phosphoadenosine phosphosulfate + Reduced thioredoxin → 2 H+ + adenosine 3,5-bismonophosphate(4-) + Sulfite + Oxidized thioredoxin  (cytosol)
   Genes: (EC950183_RS08605 and unknown gene) or (WP_000213028.1 or WP_000534648.1 or WP_000526515.1)

29. Serine acetyltransferase (EC 2.3.1.30)
   Acetyl-CoA + L-serine → O-Acetyl-L-serine + CoA  (cytosol)
   Genes: 1005406.3.2576_1.peg or 1005406.3.4583_1.peg or 1005406.3.634_4.peg

30. L-Serine Ammonia-Lyase Ec:4.3.1.17
   L-serine → Ammonium + Pyruvate  (cytosol)
   Genes: (WP_000622103.1 or WP_000624305.1) or ((EC950183_RS13900 or EC950183_RS08415 or EC950183_RS06845) and (EC950183_RS06845 or EC950183_RS08415 or EC950183_RS13900))

Subsystem: Methionine and cysteine metabolism